Pathway: Biosynthesis of secondary metabolites - Bdellovibrio bacteriovorus Tiberius (part 1 of 2)
KEGG pathway bbat01110
Organism: Bdellovibrio bacteriovorus Tiberius (Prokaryotes > Bacteria > Bdellovibrionota > Bdellovibrio)
The steps and any description are KEGG's general ones. This genome's genes are matched to them by orthology.
Class: Pathway map

[Aerobactin biosynthesis, lysine => aerobactin (module M00918, complete in this genome)]
1. L-Lysine <=> N6-Hydroxy-L-lysine. L-Lysine + Oxygen + NADPH + H+ <=> N6-Hydroxy-L-lysine + NADP+ + H2O (R00448, EC 1.14.13.59). Catalysed by lysine N6-hydroxylase: Bdt_1566.
2. N6-Hydroxy-L-lysine <=> N6-Acetyl-N6-hydroxy-L-lysine. Acetyl-CoA + N6-Hydroxy-L-lysine <=> CoA + N6-Acetyl-N6-hydroxy-L-lysine (R03168, EC 2.3.1.102). Catalysed by acetyl CoA:N6-hydroxylysine acetyl transferase: iucB (Bdt_1568).
3. N6-Acetyl-N6-hydroxy-L-lysine + Citrate <=> N2-Citryl-N6-acetyl-N6-hydroxy-L-lysine. Citrate + N6-Acetyl-N6-hydroxy-L-lysine + ATP <=> N2-Citryl-N6-acetyl-N6-hydroxy-L-lysine + AMP + Diphosphate (R10090, EC 6.3.2.38). Catalysed by N2-citryl-N6-acetyl-N6-hydroxylysine synthase: iucA (Bdt_1569).
4. N2-Citryl-N6-acetyl-N6-hydroxy-L-lysine <=> Aerobactin. N2-Citryl-N6-acetyl-N6-hydroxy-L-lysine + N6-Acetyl-N6-hydroxy-L-lysine + ATP <=> Aerobactin + AMP + Diphosphate (R10091, EC 6.3.2.39). Catalysed by aerobactin synthase: iucC (Bdt_1567).

[C10-C20 isoprenoid biosynthesis, bacteria (module M00364, complete in this genome)]
1. Dimethylallyl diphosphate + Isopentenyl diphosphate <=> Geranyl diphosphate. Dimethylallyl diphosphate + Isopentenyl diphosphate <=> Diphosphate + Geranyl diphosphate (R01658, EC 2.5.1.1). Catalysed by geranylgeranyl diphosphate synthase, type II: yqiD (Bdt_0183).
2. Geranyl diphosphate + Isopentenyl diphosphate <=> trans,trans-Farnesyl diphosphate. Geranyl diphosphate + Isopentenyl diphosphate <=> Diphosphate + trans,trans-Farnesyl diphosphate (R02003, EC 2.5.1.10). Catalysed by geranylgeranyl diphosphate synthase, type II: yqiD.
3. trans,trans-Farnesyl diphosphate + Isopentenyl diphosphate <=> Geranylgeranyl diphosphate. trans,trans-Farnesyl diphosphate + Isopentenyl diphosphate <=> Diphosphate + Geranylgeranyl diphosphate (R02061, EC 2.5.1.29). Catalysed by geranylgeranyl diphosphate synthase, type II: yqiD.

[Cysteine biosynthesis, serine => cysteine (module M00021, complete in this genome)]
1. L-Serine <=> O-Acetyl-L-serine. L-Serine + Acetyl-CoA <=> O-Acetyl-L-serine + CoA (R00586, EC 2.3.1.30). Catalysed by serine O-acetyltransferase: cysE (Bdt_3043).
2. O-Acetyl-L-serine + Hydrogen sulfide <=> L-Cysteine. O-Acetyl-L-serine + Hydrogen sulfide <=> L-Cysteine + Acetate (R00897, EC 2.5.1.47). Catalysed by cysteine synthase: Bdt_1695, cysM (Bdt_1720).

[Heme biosynthesis, plants and bacteria, glutamate => heme (module M00121, partly present)]
1. L-Glutamate <=> L-Glutamyl-tRNA(Glu). tRNA(Glu) + L-Glutamate + ATP <=> L-Glutamyl-tRNA(Glu) + Diphosphate + AMP (R05578, EC 6.1.1.17, 6.1.1.24). Catalysed by glutamyl-tRNA synthetase: gltX (Bdt_2271).
2. L-Glutamyl-tRNA(Glu) <=> (S)-4-Amino-5-oxopentanoate. L-Glutamyl-tRNA(Glu) + NADPH + H+ <=> (S)-4-Amino-5-oxopentanoate + tRNA(Glu) + NADP+ (R04109, EC 1.2.1.70). Catalysed by glutamyl-tRNA reductase: hemA (Bdt_3358).
3. (S)-4-Amino-5-oxopentanoate <=> 5-Aminolevulinate. 5-Aminolevulinate <=> (S)-4-Amino-5-oxopentanoate (R02272, EC 5.4.3.8). Catalysed by glutamate-1-semialdehyde 2,1-aminomutase: hemL (Bdt_3360).
4. 5-Aminolevulinate <=> Porphobilinogen. 2 5-Aminolevulinate <=> Porphobilinogen + 2 H2O (R00036, EC 4.2.1.24). Catalysed by porphobilinogen synthase: hemB (Bdt_3357).
5. Porphobilinogen <=> Hydroxymethylbilane. 4 Porphobilinogen + H2O <=> Hydroxymethylbilane + 4 Ammonia (R00084, EC 2.5.1.61). Catalysed by hydroxymethylbilane synthase: hemC (Bdt_3359).
6. Hydroxymethylbilane <=> Uroporphyrinogen III. Reaction R03165. No gene is listed for this step.
7. Uroporphyrinogen III <=> Coproporphyrinogen III. Uroporphyrinogen III <=> Coproporphyrinogen III + 4 CO2 (R03197, EC 4.1.1.37). Catalysed by uroporphyrinogen decarboxylase: hemE (Bdt_3363).
8. Coproporphyrinogen III <=> Protoporphyrinogen IX. Coproporphyrinogen III + 2 S-Adenosyl-L-methionine <=> Protoporphyrinogen IX + 2 CO2 + 2 L-Methionine + 2 5'-Deoxyadenosine (R06895, EC 1.3.98.3). Catalysed by oxygen-independent coproporphyrinogen III oxidase: hemN (Bdt_3364).
9. Protoporphyrinogen IX <=> Protoporphyrin. Protoporphyrinogen IX + 3 Oxygen <=> Protoporphyrin + 3 Hydrogen peroxide (R03222, EC 1.3.3.4). Catalysed by protoporphyrinogen/coproporphyrinogen III oxidase: hemG (Bdt_3365).
10. Protoporphyrin <=> Heme. Protoporphyrin + Fe2+ <=> Heme + 2 H+ (R00310, EC 4.98.1.1). Catalysed by protoporphyrin/coproporphyrin ferrochelatase: hemH (Bdt_3366).

[Riboflavin biosynthesis, plants and bacteria, GTP => riboflavin/FMN/FAD (module M00125, partly present)]
1. GTP <=> 2,5-Diamino-6-(5-phospho-D-ribosylamino)pyrimidin-4(3H)-one. GTP + 4 H2O <=> Formate + 2,5-Diamino-6-(5-phospho-D-ribosylamino)pyrimidin-4(3H)-one + 2 Orthophosphate (R00425, EC 3.5.4.25). Catalysed by 3,4-dihydroxy 2-butanone 4-phosphate synthase / GTP cyclohydrolase II: ribA (Bdt_2970).
2. 2,5-Diamino-6-(5-phospho-D-ribosylamino)pyrimidin-4(3H)-one <=> 5-Amino-6-(5'-phosphoribosylamino)uracil. 2,5-Diamino-6-(5-phospho-D-ribosylamino)pyrimidin-4(3H)-one + H2O <=> 5-Amino-6-(5'-phosphoribosylamino)uracil + Ammonia (R03459, EC 3.5.4.26). Catalysed by diaminohydroxyphosphoribosylaminopyrimidine deaminase / 5-amino-6-(5-phosphoribosylamino)uracil reductase: ribD (Bdt_3449).
3. 5-Amino-6-(5'-phosphoribosylamino)uracil <=> 5-Amino-6-(5'-phospho-D-ribitylamino)uracil. 5-Amino-6-(5'-phospho-D-ribitylamino)uracil + NADP+ <=> 5-Amino-6-(5'-phosphoribosylamino)uracil + NADPH + H+ (R03458, EC 1.1.1.193). Catalysed by diaminohydroxyphosphoribosylaminopyrimidine deaminase / 5-amino-6-(5-phosphoribosylamino)uracil reductase: ribD.
4. 5-Amino-6-(5'-phospho-D-ribitylamino)uracil <=> 5-Amino-6-(1-D-ribitylamino)uracil. Reaction R07280. No gene is listed for this step.
5. New starting compound: D-Ribulose 5-phosphate <=> L-3,4-Dihydroxybutan-2-one 4-phosphate. D-Ribulose 5-phosphate <=> L-3,4-Dihydroxybutan-2-one 4-phosphate + Formate (R07281, EC 4.1.99.12). Catalysed by 3,4-dihydroxy 2-butanone 4-phosphate synthase / GTP cyclohydrolase II: ribA.
6. 5-Amino-6-(1-D-ribitylamino)uracil + L-3,4-Dihydroxybutan-2-one 4-phosphate <=> 6,7-Dimethyl-8-(D-ribityl)lumazine. 5-Amino-6-(1-D-ribitylamino)uracil + L-3,4-Dihydroxybutan-2-one 4-phosphate <=> 6,7-Dimethyl-8-(D-ribityl)lumazine + 2 H2O + Orthophosphate (R04457, EC 2.5.1.78). Catalysed by 6,7-dimethyl-8-ribityllumazine synthase: ribH (Bdt_2969).
7. 6,7-Dimethyl-8-(D-ribityl)lumazine <=> Riboflavin. 2 6,7-Dimethyl-8-(D-ribityl)lumazine <=> Riboflavin + 5-Amino-6-(1-D-ribitylamino)uracil (R00066, EC 2.5.1.9). Catalysed by riboflavin synthase: ribB (Bdt_2971).
8. Riboflavin <=> FMN. ATP + Riboflavin <=> ADP + FMN (R00549, EC 2.7.1.26). Catalysed by riboflavin kinase / FMN adenylyltransferase: ribC (Bdt_1496).
9. FMN <=> FAD. ATP + FMN <=> Diphosphate + FAD (R00161, EC 2.7.7.2). Catalysed by riboflavin kinase / FMN adenylyltransferase: ribC.

[Menaquinone biosynthesis, chorismate (+ polyprenyl-PP) => menaquinol (module M00116, partly present)]
1. Chorismate <=> Isochorismate (R01717, EC 5.4.4.2). Catalysed by menaquinone-specific isochorismate synthase: menF (Bdt_3394).
2. Isochorismate <=> 2-Succinyl-5-enolpyruvyl-6-hydroxy-3-cyclohexene-1-carboxylate. Isochorismate + 2-Oxoglutarate <=> 2-Succinyl-5-enolpyruvyl-6-hydroxy-3-cyclohexene-1-carboxylate + CO2 (R08165, EC 2.2.1.9). Catalysed by 2-succinyl-5-enolpyruvyl-6-hydroxy-3-cyclohexene-1-carboxylate synthase: menD (Bdt_3393).
3. 2-Succinyl-5-enolpyruvyl-6-hydroxy-3-cyclohexene-1-carboxylate <=> (1R,6R)-6-Hydroxy-2-succinylcyclohexa-2,4-diene-1-carboxylate. 2-Succinyl-5-enolpyruvyl-6-hydroxy-3-cyclohexene-1-carboxylate <=> (1R,6R)-6-Hydroxy-2-succinylcyclohexa-2,4-diene-1-carboxylate + Pyruvate (R08166, EC 4.2.99.20). Catalysed by 2-succinyl-6-hydroxy-2,4-cyclohexadiene-1-carboxylate synthase: Bdt_3391.
4. (1R,6R)-6-Hydroxy-2-succinylcyclohexa-2,4-diene-1-carboxylate <=> 2-Succinylbenzoate. 2-Succinylbenzoate + H2O <=> (1R,6R)-6-Hydroxy-2-succinylcyclohexa-2,4-diene-1-carboxylate (R04031, EC 4.2.1.113). Catalysed by o-succinylbenzoate synthase: Bdt_0527.
5. 2-Succinylbenzoate <=> 2-Succinylbenzoyl-CoA. ATP + 2-Succinylbenzoate + CoA <=> AMP + Diphosphate + 2-Succinylbenzoyl-CoA (R04030, EC 6.2.1.26). Catalysed by o-succinylbenzoate---CoA ligase: menE (Bdt_0528).
6. 2-Succinylbenzoyl-CoA <=> 1,4-Dihydroxy-2-naphthoyl-CoA. 2-Succinylbenzoyl-CoA <=> 1,4-Dihydroxy-2-naphthoyl-CoA + H2O (R07263, EC 4.1.3.36). Catalysed by naphthoate synthase: menB (Bdt_3399).
7. 1,4-Dihydroxy-2-naphthoyl-CoA <=> 1,4-Dihydroxy-2-naphthoate. Reaction R07262. No gene is listed for this step.
8. 1,4-Dihydroxy-2-naphthoate + all-trans-Polyprenyl diphosphate <=> Demethylmenaquinol. all-trans-Polyprenyl diphosphate + 1,4-Dihydroxy-2-naphthoate <=> Demethylmenaquinol + Diphosphate + CO2 (R10757, EC 2.5.1.74). Catalysed by 1,4-dihydroxy-2-naphthoate polyprenyltransferase: menA (Bdt_0526), menA (Bdt_0536).
9. Demethylmenaquinol <=> Menaquinol. Demethylmenaquinol + S-Adenosyl-L-methionine <=> Menaquinol + S-Adenosyl-L-homocysteine (R09736, EC 2.1.1.163). Catalysed by demethylmenaquinone methyltransferase / 2-methoxy-6-polyprenyl-1,4-benzoquinol methylase: ubiE (Bdt_3396).

[Lysine biosynthesis, DAP aminotransferase pathway, aspartate => lysine (module M00527, partly present)]
1. L-Aspartate <=> 4-Phospho-L-aspartate. ATP + L-Aspartate <=> ADP + 4-Phospho-L-aspartate (R00480, EC 2.7.2.4). Catalysed by aspartate kinase: lysC (Bdt_0124), lysC (Bdt_0510).
2. 4-Phospho-L-aspartate <=> L-Aspartate 4-semialdehyde. L-Aspartate 4-semialdehyde + Orthophosphate + NADP+ <=> 4-Phospho-L-aspartate + NADPH + H+ (R02291, EC 1.2.1.11). Catalysed by aspartate-semialdehyde dehydrogenase: asd (Bdt_0473).
3. L-Aspartate 4-semialdehyde <=> (2S,4S)-4-Hydroxy-2,3,4,5-tetrahydrodipicolinate. L-Aspartate 4-semialdehyde + Pyruvate <=> (2S,4S)-4-Hydroxy-2,3,4,5-tetrahydrodipicolinate + H2O (R10147, EC 4.3.3.7). Catalysed by 4-hydroxy-tetrahydrodipicolinate synthase: dapA (Bdt_0043).
4. (2S,4S)-4-Hydroxy-2,3,4,5-tetrahydrodipicolinate <=> 2,3,4,5-Tetrahydrodipicolinate. 2,3,4,5-Tetrahydrodipicolinate + NAD+ + H2O <=> (2S,4S)-4-Hydroxy-2,3,4,5-tetrahydrodipicolinate + NADH + H+ (R04198, EC 1.17.1.8). Catalysed by 4-hydroxy-tetrahydrodipicolinate reductase: dapB (Bdt_0044). Alternatively: 2,3,4,5-Tetrahydrodipicolinate + NADP+ + H2O <=> (2S,4S)-4-Hydroxy-2,3,4,5-tetrahydrodipicolinate + NADPH + H+ (R04199, EC 1.17.1.8). Catalysed by 4-hydroxy-tetrahydrodipicolinate reductase: dapB.
5. 2,3,4,5-Tetrahydrodipicolinate <=> LL-2,6-Diaminoheptanedioate. Reaction R07613. No gene is listed for this step.
6. LL-2,6-Diaminoheptanedioate <=> meso-2,6-Diaminoheptanedioate (R02735, EC 5.1.1.7). Catalysed by diaminopimelate epimerase: dapF (Bdt_0042).
7. meso-2,6-Diaminoheptanedioate <=> L-Lysine. meso-2,6-Diaminoheptanedioate <=> L-Lysine + CO2 (R00451, EC 4.1.1.20). Catalysed by diaminopimelate decarboxylase: lysA (Bdt_1753).

[Shikimate pathway, phosphoenolpyruvate + erythrose-4P => chorismate (module M00022, partly present)]
1. Phosphoenolpyruvate + D-Erythrose 4-phosphate <=> 2-Dehydro-3-deoxy-D-arabino-heptonate 7-phosphate. Phosphoenolpyruvate + D-Erythrose 4-phosphate + H2O <=> 2-Dehydro-3-deoxy-D-arabino-heptonate 7-phosphate + Orthophosphate (R01826, EC 2.5.1.54). Catalysed by 3-deoxy-7-phosphoheptulonate synthase: aroAG (Bdt_3395).
2. 2-Dehydro-3-deoxy-D-arabino-heptonate 7-phosphate <=> 3-Dehydroquinate. 2-Dehydro-3-deoxy-D-arabino-heptonate 7-phosphate <=> 3-Dehydroquinate + Orthophosphate (R03083, EC 4.2.3.4). Catalysed by 3-dehydroquinate synthase: Bdt_3403.
3. 3-Dehydroquinate <=> 3-Dehydroshikimate. Reaction R03084. No gene is listed for this step.
4. 3-Dehydroshikimate <=> Shikimate. Shikimate + NADP+ <=> 3-Dehydroshikimate + NADPH + H+ (R02413, EC 1.1.1.25). Catalysed by shikimate dehydrogenase: aroE (Bdt_1497).
5. Shikimate <=> Shikimate 3-phosphate. Reaction R02412. No gene is listed for this step.
6. Shikimate 3-phosphate <=> 5-O-(1-Carboxyvinyl)-3-phosphoshikimate. Phosphoenolpyruvate + Shikimate 3-phosphate <=> Orthophosphate + 5-O-(1-Carboxyvinyl)-3-phosphoshikimate (R03460, EC 2.5.1.19). Catalysed by 3-phosphoshikimate 1-carboxyvinyltransferase: aroA (Bdt_3402).
7. 5-O-(1-Carboxyvinyl)-3-phosphoshikimate <=> Chorismate. 5-O-(1-Carboxyvinyl)-3-phosphoshikimate <=> Chorismate + Orthophosphate (R01714, EC 4.2.3.5). Catalysed by chorismate synthase: aroC (Bdt_3400).

[Pantothenate biosynthesis, valine/L-aspartate => pantothenate (module M00119, partly present)]
1. L-Valine <=> 3-Methyl-2-oxobutanoic acid. L-Valine + 2-Oxoglutarate <=> 3-Methyl-2-oxobutanoic acid + L-Glutamate (R01214, EC 2.6.1.42). Catalysed by branched-chain amino acid aminotransferase: ilvE (Bdt_1064).
2. 3-Methyl-2-oxobutanoic acid <=> 2-Dehydropantoate. 5,10-Methylenetetrahydrofolate + 3-Methyl-2-oxobutanoic acid + H2O <=> Tetrahydrofolate + 2-Dehydropantoate (R01226, EC 2.1.2.11). Catalysed by 3-methyl-2-oxobutanoate hydroxymethyltransferase: panB (Bdt_3465).
3. 2-Dehydropantoate <=> (R)-Pantoate. (R)-Pantoate + NADP+ <=> 2-Dehydropantoate + NADPH + H+ (R02472, EC 1.1.1.169). Catalysed by 2-dehydropantoate 2-reductase: Bdt_3464.
4. New starting compound: L-Aspartate <=> beta-Alanine. L-Aspartate <=> beta-Alanine + CO2 (R00489, EC 4.1.1.11). Catalysed by aspartate 1-decarboxylase: panD (Bdt_3469).
5. (R)-Pantoate + beta-Alanine <=> Pantothenate. ATP + (R)-Pantoate + beta-Alanine <=> AMP + Diphosphate + Pantothenate (R02473, EC 6.3.2.1). Catalysed by pantoate--beta-alanine ligase: panC (Bdt_3466).

[Glyoxylate cycle (module M00012, partly present)]
1. Acetyl-CoA + Oxaloacetate <=> Citrate. Citrate + CoA <=> Acetyl-CoA + H2O + Oxaloacetate (R00351, EC 2.3.3.1, 2.3.3.5). Catalysed by citrate synthase: citZ (Bdt_0540); 2-methylcitrate synthase: cit (Bdt_2449).
2. Citrate <=> cis-Aconitate. Citrate <=> cis-Aconitate + H2O (R01325, EC 4.2.1.3). Catalysed by aconitate hydratase A / 2-methylisocitrate dehydratase: leuC (Bdt_2706), acnA (Bdt_3105).
3. cis-Aconitate <=> Isocitrate. Isocitrate <=> cis-Aconitate + H2O (R01900, EC 4.2.1.3). Catalysed by aconitate hydratase A / 2-methylisocitrate dehydratase: leuC, acnA.
4. Isocitrate <=> Glyoxylate. Reaction R00479. No gene is listed for this step.
5. Acetyl-CoA + Glyoxylate => (S)-Malate. Reaction R00472 or R00473 then R10612. No gene is listed for this step.
6. (S)-Malate <=> Oxaloacetate. (S)-Malate + NAD+ <=> Oxaloacetate + NADH + H+ (R00342, EC 1.1.1.37). Catalysed by malate dehydrogenase: mdh (Bdt_0879).

[C5 isoprenoid biosynthesis, mevalonate pathway (module M00095, partly present)]
1. Acetyl-CoA <=> Acetoacetyl-CoA. 2 Acetyl-CoA <=> CoA + Acetoacetyl-CoA (R00238, EC 2.3.1.16, 2.3.1.9). Catalysed by acetyl-CoA C-acetyltransferase: Bdt_2033, Bdt_2056; acetyl-CoA acyltransferase: Bdt_1810.
2. Acetoacetyl-CoA + Acetyl-CoA <=> (S)-3-Hydroxy-3-methylglutaryl-CoA. Reaction R01978. No gene is listed for this step.
3. (S)-3-Hydroxy-3-methylglutaryl-CoA <=> (R)-Mevalonate. Reaction R02082. No gene is listed for this step.
4. (R)-Mevalonate <=> (R)-5-Phosphomevalonate. ATP + (R)-Mevalonate <=> ADP + (R)-5-Phosphomevalonate (R02245, EC 2.7.1.36). Catalysed by mevalonate kinase: mvk (Bdt_1619).
5. (R)-5-Phosphomevalonate <=> (R)-5-Diphosphomevalonate. Reaction R03245. No gene is listed for this step.
6. (R)-5-Diphosphomevalonate <=> Isopentenyl diphosphate. ATP + (R)-5-Diphosphomevalonate <=> ADP + Orthophosphate + Isopentenyl diphosphate + CO2 (R01121, EC 4.1.1.33). Catalysed by diphosphomevalonate decarboxylase: Bdt_1618.
7. Isopentenyl diphosphate <=> Dimethylallyl diphosphate (R01123, EC 5.3.3.2). Catalysed by isopentenyl-diphosphate Delta-isomerase: Bdt_1615.

[dTDP-L-Rha biosynthesis, Glc-1P => dTDP-L-Rha (module M00793, partly present)]
1. D-Glucose 1-phosphate <=> dTDP-glucose. dTTP + D-Glucose 1-phosphate <=> Diphosphate + dTDP-glucose (R02328, EC 2.7.7.24). Catalysed by glucose-1-phosphate thymidylyltransferase: rfbA (Bdt_1839).
2. dTDP-glucose <=> dTDP-4-oxo-6-deoxy-D-glucose. dTDP-glucose <=> dTDP-4-oxo-6-deoxy-D-glucose + H2O (R06513, EC 4.2.1.46). Catalysed by dTDP-glucose 4,6-dehydratase: rmlB (Bdt_1838).
3. dTDP-4-oxo-6-deoxy-D-glucose <=> dTDP-4-dehydro-beta-L-rhamnose. Reaction R06514. No gene is listed for this step.
4. dTDP-4-dehydro-beta-L-rhamnose <=> dTDP-L-rhamnose. Reaction R02777. No gene is listed for this step.

[Further reactions]
* 3-Oxo-OPC8-CoA <=> OPC6-CoA. OPC6-CoA + Acetyl-CoA <=> CoA + 3-Oxo-OPC8-CoA (R07891, EC 2.3.1.16). Catalysed by acetyl-CoA acyltransferase: Bdt_1810.
* 3-Oxo-OPC6-CoA <=> OPC4-CoA. OPC4-CoA + Acetyl-CoA <=> CoA + 3-Oxo-OPC6-CoA (R07895, EC 2.3.1.16). Catalysed by acetyl-CoA acyltransferase: Bdt_1810.
* 3-Oxo-OPC4-CoA <=> (+)-7-Isojasmonic acid CoA. (+)-7-Isojasmonic acid CoA + Acetyl-CoA <=> CoA + 3-Oxo-OPC4-CoA (R07899, EC 2.3.1.16). Catalysed by acetyl-CoA acyltransferase: Bdt_1810.
* (S)-3-Hydroxy-3-methylglutaryl-CoA <=> (R)-Mevalonate. (R)-Mevalonate + CoA + 2 NAD+ <=> (S)-3-Hydroxy-3-methylglutaryl-CoA + 2 NADH + 2 H+ (R02081, EC 1.1.1.88). Catalysed by hydroxymethylglutaryl-CoA reductase: Bdt_1616.
* (S)-3-Methyl-2-oxopentanoic acid <=> L-Isoleucine. L-Isoleucine + 2-Oxoglutarate <=> (S)-3-Methyl-2-oxopentanoic acid + L-Glutamate (R02199, EC 2.6.1.42). Catalysed by branched-chain amino acid aminotransferase: ilvE.
* N-(5'-Phospho-D-1'-ribulosylformimino)-5-amino-1-(5''-phospho-D-ribosyl)-4-imidazolecarboxamide <=> D-erythro-1-(Imidazol-4-yl)glycerol 3-phosphate. N-(5'-Phospho-D-1'-ribulosylformimino)-5-amino-1-(5''-phospho-D-ribosyl)-4-imidazolecarboxamide + L-Glutamine <=> D-erythro-1-(Imidazol-4-yl)glycerol 3-phosphate + 1-(5'-Phosphoribosyl)-5-amino-4-imidazolecarboxamide + L-Glutamate (R04558, EC 4.3.2.10). Catalysed by imidazole glycerol-phosphate synthase subunit HisF: hisF (Bdt_1674); imidazole glycerol-phosphate synthase subunit HisH: hisH (Bdt_1673).
* 3-(Imidazol-4-yl)-2-oxopropyl phosphate <=> L-Histidinol phosphate. L-Histidinol phosphate + 2-Oxoglutarate <=> 3-(Imidazol-4-yl)-2-oxopropyl phosphate + L-Glutamate (R03243, EC 2.6.1.9). Catalysed by histidinol-phosphate aminotransferase: hisC (Bdt_1002).
* 2-Phosphoglycolate <=> Glycolate. 2-Phosphoglycolate + H2O <=> Glycolate + Orthophosphate (R01334, EC 3.1.3.18). Catalysed by phosphoglycolate phosphatase: pgp (Bdt_0371).
* Hydrogen peroxide <=> Oxygen. 2 Hydrogen peroxide <=> Oxygen + 2 H2O (R00009, EC 1.11.1.6). Catalysed by catalase: catA (Bdt_0756), katA (Bdt_1139).
* Glycine <=> L-Serine. 5,10-Methylenetetrahydrofolate + Glycine + H2O <=> Tetrahydrofolate + L-Serine (R00945, EC 2.1.2.1). Catalysed by glycine hydroxymethyltransferase: glyA (Bdt_1977).
* Glycine <=> Ammonia. Glycine + Tetrahydrofolate + NAD+ <=> 5,10-Methylenetetrahydrofolate + Ammonia + CO2 + NADH + H+ (R01221, EC 1.4.1.27). Catalysed by glycine cleavage system P protein (glycine dehydrogenase): Bdt_0661; dihydrolipoyl dehydrogenase: pdhD (Bdt_0740), lpdA (Bdt_2649); glycine cleavage system T protein (aminomethyltransferase): Bdt_0654; glycine cleavage system H protein: Bdt_2486.
* 2-Polyprenyl-6-hydroxyphenol <=> 2-Polyprenyl-6-methoxyphenol. 2-Polyprenyl-6-hydroxyphenol + S-Adenosyl-L-methionine <=> 2-Polyprenyl-6-methoxyphenol + S-Adenosyl-L-homocysteine (R08769, EC 2.1.1.222). Catalysed by 2-polyprenyl-6-hydroxyphenyl methylase / 3-demethylubiquinone-9 3-methyltransferase: ubiG (Bdt_3527).
* 2-Methoxy-6-all-trans-polyprenyl-1,4-benzoquinol <=> 5-Methoxy-2-methyl-3-(all-trans-polyprenyl)benzene-1,4-diol. S-Adenosyl-L-methionine + 2-Methoxy-6-all-trans-polyprenyl-1,4-benzoquinol <=> S-Adenosyl-L-homocysteine + 5-Methoxy-2-methyl-3-(all-trans-polyprenyl)benzene-1,4-diol (R09737, EC 2.1.1.201). Catalysed by demethylmenaquinone methyltransferase / 2-methoxy-6-polyprenyl-1,4-benzoquinol methylase: ubiE.
* 3-Demethylubiquinol <=> Ubiquinol. S-Adenosyl-L-methionine + 3-Demethylubiquinol <=> S-Adenosyl-L-homocysteine + Ubiquinol (R12657, EC 2.1.1.64). Catalysed by 2-polyprenyl-6-hydroxyphenyl methylase / 3-demethylubiquinone-9 3-methyltransferase: ubiG.
* 3,4-Dihydroxy-L-phenylalanine <=> 4,5-seco-Dopa. 3,4-Dihydroxy-L-phenylalanine + Oxygen <=> 4,5-seco-Dopa (R08836, EC 1.13.11.-). Catalysed by 4,5-DOPA dioxygenase extradiol: ygiD (Bdt_0950), ygiD (Bdt_3207).
* D-Fructose 6-phosphate <=> D-Mannose 6-phosphate. D-Mannose 6-phosphate <=> D-Fructose 6-phosphate (R00772, EC 5.3.1.8). Catalysed by mannose-1-phosphate guanylyltransferase / mannose-6-phosphate isomerase: manC (Bdt_2879).
* D-Mannose 6-phosphate <=> D-Mannose 1-phosphate (R01818, EC 5.4.2.8). Catalysed by phosphomannomutase / phosphoglucomutase: pmm (Bdt_0014).
* D-Mannose 1-phosphate <=> GDP-mannose. GTP + D-Mannose 1-phosphate <=> Diphosphate + GDP-mannose (R00885, EC 2.7.7.13). Catalysed by mannose-1-phosphate guanylyltransferase: Bdt_0142; mannose-1-phosphate guanylyltransferase / mannose-6-phosphate isomerase: manC.
* Anthraniloyl-CoA <=> 2-Methylquinolin-4-ol. Anthraniloyl-CoA + 2 Malonyl-CoA <=> 2-Methylquinolin-4-ol + 3 CO2 + 3 CoA (R12049, EC 2.3.1.-). Catalysed by acyl carrier protein: acp (Bdt_1980).
* L-Methionine <=> S-Adenosyl-L-methionine. Orthophosphate + Diphosphate + S-Adenosyl-L-methionine <=> ATP + L-Methionine + H2O (R00177, EC 2.5.1.6). Catalysed by S-adenosylmethionine synthetase: metK (Bdt_0808).
* L-Tryptophan <=> 7-Chloro-L-tryptophan. L-Tryptophan + FADH2 + Cl- + Oxygen + H+ <=> 7-Chloro-L-tryptophan + FAD + 2 H2O (R09570, EC 1.14.19.9). Catalysed by tryptophan 7-halogenase: prnA (Bdt_1370).
* Ammonia <=> L-Glutamine. ATP + L-Glutamate + Ammonia <=> ADP + Orthophosphate + L-Glutamine (R00253, EC 6.3.1.2). Catalysed by glutamine synthetase: glnA (Bdt_0263).
* L-Glutamine <=> Carbamoyl phosphate. 2 ATP + L-Glutamine + HCO3- + H2O <=> 2 ADP + Orthophosphate + L-Glutamate + Carbamoyl phosphate (R00575, EC 6.3.5.5). Catalysed by carbamoyl-phosphate synthase large subunit: carB (Bdt_0816), Bdt_1666; carbamoyl-phosphate synthase small subunit: carA (Bdt_0814).
* L-Homoserine <=> O-Phospho-L-homoserine. ATP + L-Homoserine <=> ADP + O-Phospho-L-homoserine (R01771, EC 2.7.1.39). Catalysed by homoserine kinase type II: thrB (Bdt_2011).
* Phenylpyruvate <=> L-Phenylalanine. L-Phenylalanine + 2-Oxoglutarate <=> Phenylpyruvate + L-Glutamate (R00694, EC 2.6.1.1, 2.6.1.9). Catalysed by aspartate aminotransferase: aspC (Bdt_0594); histidinol-phosphate aminotransferase: hisC.
* L-Glutamate + L-Cysteine => gamma-L-Glutamyl-L-cysteine. ATP + L-Glutamate + L-Cysteine <=> ADP + Orthophosphate + gamma-L-Glutamyl-L-cysteine (R00894, EC 6.3.2.2). Catalysed by glutamate---cysteine ligase: gshA (Bdt_3643).
* trans,trans-Farnesyl diphosphate <=> di-trans,poly-cis-Undecaprenyl diphosphate. trans,trans-Farnesyl diphosphate + 8 Isopentenyl diphosphate <=> di-trans,poly-cis-Undecaprenyl diphosphate + 8 Diphosphate (R06447, EC 2.5.1.31). Catalysed by undecaprenyl diphosphate synthase: uppS (Bdt_3663).
* trans,trans-Farnesyl diphosphate <=> all-trans-Octaprenyl diphosphate. trans,trans-Farnesyl diphosphate + 5 Isopentenyl diphosphate <=> all-trans-Octaprenyl diphosphate + 5 Diphosphate (R09248, EC 2.5.1.90). Catalysed by octaprenyl-diphosphate synthase: ispB (Bdt_0535).
* Acyl-carrier protein + Malonyl-CoA <=> Malonyl-[acyl-carrier protein]. Malonyl-CoA + Acyl-carrier protein <=> CoA + Malonyl-[acyl-carrier protein] (R01626, EC 2.3.1.39). Catalysed by [acyl-carrier-protein] S-malonyltransferase: fabD (Bdt_1982), fabD (Bdt_3025).
* Acetyl-CoA <=> Malonyl-CoA. ATP + Acetyl-CoA + HCO3- <=> ADP + Orthophosphate + Malonyl-CoA (R00742, EC 6.4.1.2). Catalysed by acetyl-CoA carboxylase, biotin carboxylase subunit: Bdt_3728.
* Acetaldehyde <=> Acetate. Acetaldehyde + NAD+ + H2O <=> Acetate + NADH + H+ (R00710, EC 1.2.1.3). Catalysed by aldehyde dehydrogenase (NAD+): aldH (Bdt_2221).
* Acetate <=> Acetyl-CoA. ATP + Acetate + CoA <=> AMP + Diphosphate + Acetyl-CoA (R00235, EC 6.2.1.1). Catalysed by acetyl-CoA synthetase: Bdt_0492, acs (Bdt_1282).
* Propanoyl-CoA + Acetyl-CoA <=> 2-Methylacetoacetyl-CoA. Propanoyl-CoA + Acetyl-CoA <=> CoA + 2-Methylacetoacetyl-CoA (R00927, EC 2.3.1.16). Catalysed by acetyl-CoA acyltransferase: Bdt_1810.
